PSTv5 (gregmedlock/psy_recon): Streptomycin biosynthesis
Organism: an organism or community that the file does not name
4 reactions and 4 genes.
The model file names no subsystems; reactions are grouped by the subsystem or pathway that their identifiers have in BiGG, VMH, KEGG or MetaCyc, so a group may be only a fragment of its pathway.

- Glucose-1-phosphate + TTP <-> PPi + dTDPglucose in the cytosol. dTTP:alpha-D-glucose-1-phosphate thymidylyltransferase (EC 2.7.7.24), encoded by PSPTO_1079.
- dTDPglucose -> H2O + dTDP-4-oxo-6-deoxy-D-glucose in the cytosol. dTDPglucose 4,6-hydro-lyase (EC 4.2.1.46), encoded by PSPTO_1081.
- dTDP-4-oxo-6-deoxy-D-glucose <-> dTDP-4-oxo-L-rhamnose in the cytosol. dTDP-4-dehydro-6-deoxy-D-glucose 3,5-epimerase (EC 5.1.3.13), encoded by PSPTO_1077.
- dTDP-rhamnose + NADP <-> NADPH + H+ + dTDP-4-oxo-L-rhamnose in the cytosol. dTDP-6-deoxy-L-mannose:NADP+ 4-oxidoreductase (EC 1.1.1.133), encoded by PSPTO_1080.